Cardiolipin Biosynthesis CL(18:0/20:2(11Z,14Z)/18:4(6Z,9Z,12Z,15Z)/20:5(5Z,8Z,11Z,14Z,17Z)) (SMP0650982)

Organism: Rattus norvegicus
Category: Metabolite Pathway / Metabolic

Summary:
Cardiolipin (CL) is an important component of the inner mitochondrial membrane where it constitutes about 20% of the total lipid composition. It is essential for the optimal function of numerous enzymes that are involved in mitochondrial energy metabolism (Wikipedia). Cardiolipin biosynthesis occurs mainly in the mitochondria, but there also exists an alternative synthesis route for CDP-diacylglycerol that takes place in the endoplasmic reticulum. This second route may supplement this pathway. All membrane-localized enzymes are coloured dark green in the image. First, dihydroxyacetone phosphate (or glycerone phosphate) from glycolysis is used by the cytosolic enzyme glycerol-3-phosphate dehydrogenase [NAD(+)] to synthesize sn-glycerol 3-phosphate. Second, the mitochondrial outer membrane enzyme glycerol-3-phosphate acyltransferase esterifies an acyl-group to the sn-1 position of sn-glycerol 3-phosphate to form 1-acyl-sn-glycerol 3-phosphate (lysophosphatidic acid or LPA). Third, the enzyme 1-acyl-sn-glycerol-3-phosphate acyltransferase converts LPA into phosphatidic acid (PA or 1,2-diacyl-sn-glycerol 3-phosphate) by esterifying an acyl-group to the sn-2 position of the glycerol backbone. PA is then transferred to the inner mitochondrial membrane to continue cardiolipin synthesis. Fourth, magnesium-dependent phosphatidate cytidylyltransferase catalyzes the conversion of PA into CDP-diacylglycerol. Fifth, CDP-diacylglycerol--glycerol-3-phosphate 3-phosphatidyltransferase synthesizes phosphatidylglycerophosphate (PGP). Sixth, phosphatidylglycerophosphatase and protein-tyrosine phosphatase dephosphorylates PGP to form phosphatidylglycerol (PG). Last, cardiolipin synthase catalyzes the synthesis of cardiolipin by transferring a phosphatidyl group from a second CDP-diacylglycerol to PG. It requires a divalent metal cation cofactor.

References:
PMID 15057822, PMID 22673903, PMID 15489334, PMID 15632090